Pentose phosphate pathway - Campylobacter jejuni subsp. jejuni ICDCCJ07001
KEGG pathway cjn00030
Organism: Campylobacter jejuni subsp. jejuni ICDCCJ07001 (Prokaryotes > Bacteria > Campylobacterota > Campylobacter)
Projected from a reference pathway through KEGG orthologs, so not all of it need apply to this organism.
Class: Metabolism > Carbohydrate metabolism

The pentose phosphate pathway is a process of glucose turnover that produces NADPH as reducing equivalents and pentoses as essential parts of nucleotides. There are two different phases in the pathway. One is irreversible oxidative phase in which glucose-6P is converted to ribulose-5P by oxidative decarboxylation, and NADPH is generated. The other is reversible non-oxidative phase in which phosphorylated sugars are interconverted to generate xylulose-5P, ribulose-5P, and ribose-5P. Phosphoribosyl pyrophosphate (PRPP) formed from ribose-5P is an activated compound used in the biosynthesis of histidine and purine/pyrimidine nucleotides. This pathway map also shows the Entner-Doudoroff pathway where 6-P-gluconate is dehydrated and then cleaved into pyruvate and glyceraldehyde-3P.

Pentose phosphate pathway, non-oxidative phase, fructose-6P => ribose-5P (module M00007, complete in this genome):
(1) D-Fructose 6-phosphate + D-Glyceraldehyde 3-phosphate <=> D-Erythrose 4-phosphate + D-Xylulose 5-phosphate (R01067, EC 2.2.1.1). Catalysed by transketolase: ICDCCJ07001_1556.
(2) D-Erythrose 4-phosphate + D-Fructose 6-phosphate <=> Sedoheptulose 7-phosphate + D-Glyceraldehyde 3-phosphate. Sedoheptulose 7-phosphate + D-Glyceraldehyde 3-phosphate <=> D-Erythrose 4-phosphate + D-Fructose 6-phosphate (R08575, EC 2.2.1.2). Catalysed by transaldolase: ICDCCJ07001_258.
(3) Sedoheptulose 7-phosphate + D-Glyceraldehyde 3-phosphate <=> D-Ribose 5-phosphate + D-Xylulose 5-phosphate (R01641, EC 2.2.1.1). Catalysed by transketolase: ICDCCJ07001_1556.
(4) D-Xylulose 5-phosphate <=> D-Ribulose 5-phosphate. D-Ribulose 5-phosphate <=> D-Xylulose 5-phosphate (R01529, EC 5.1.3.1). Catalysed by ribulose-phosphate 3-epimerase: ICDCCJ07001_412.
(5) D-Ribulose 5-phosphate <=> D-Ribose 5-phosphate. D-Ribose 5-phosphate <=> D-Ribulose 5-phosphate (R01056, EC 5.3.1.6). Catalysed by ribose 5-phosphate isomerase B: ICDCCJ07001_877.

Pentose phosphate pathway (Pentose phosphate cycle) (module M00004, partly present):
(1) beta-D-Glucose 6-phosphate => D-Glucono-1,5-lactone 6-phosphate. Reaction R02736 or R10907. No gene is listed for this step.
(2) D-Glucono-1,5-lactone 6-phosphate => 6-Phospho-D-gluconate. Reaction R02035. No gene is listed for this step.
(3) 6-Phospho-D-gluconate => D-Ribulose 5-phosphate. Reaction R01528 or R10221. No gene is listed for this step.
(4) D-Ribulose 5-phosphate <=> D-Xylulose 5-phosphate. Reaction R01529 (ICDCCJ07001_412), as in step 4 of module M00007.
(5) From the product of step 3: D-Ribulose 5-phosphate <=> D-Ribose 5-phosphate. Reaction R01056 (ICDCCJ07001_877), as in step 5 of module M00007.
(6) D-Ribose 5-phosphate + D-Xylulose 5-phosphate <=> Sedoheptulose 7-phosphate + D-Glyceraldehyde 3-phosphate. Reaction R01641 (ICDCCJ07001_1556), as in step 3 of module M00007.
(7) Sedoheptulose 7-phosphate + D-Glyceraldehyde 3-phosphate <=> D-Erythrose 4-phosphate + D-Fructose 6-phosphate. Reaction R08575 (ICDCCJ07001_258), as in step 2 of module M00007.
(8) D-Erythrose 4-phosphate + D-Xylulose 5-phosphate <=> D-Fructose 6-phosphate + D-Glyceraldehyde 3-phosphate. Reaction R01067 (ICDCCJ07001_1556), as in step 1 of module M00007.
(9) D-Fructose 6-phosphate <=> alpha-D-Glucose 6-phosphate. alpha-D-Glucose 6-phosphate <=> D-Fructose 6-phosphate (R13199, EC 5.3.1.9). Catalysed by glucose-6-phosphate isomerase: ICDCCJ07001_1454.
(10) alpha-D-Glucose 6-phosphate <=> beta-D-Glucose 6-phosphate (R02739, EC 5.3.1.9). Catalysed by glucose-6-phosphate isomerase: ICDCCJ07001_1454.

Further reactions:
* D-Fructose 1,6-bisphosphate <=> D-Glyceraldehyde 3-phosphate. D-Fructose 1,6-bisphosphate <=> Glycerone phosphate + D-Glyceraldehyde 3-phosphate (R01068, EC 4.1.2.13). Catalysed by fructose-bisphosphate aldolase, class II: ICDCCJ07001_544.
* D-Ribose 5-phosphate <=> 5-Phospho-alpha-D-ribose 1-diphosphate. ATP + D-Ribose 5-phosphate <=> AMP + 5-Phospho-alpha-D-ribose 1-diphosphate (R01049, EC 2.7.6.1). Catalysed by ribose-phosphate pyrophosphokinase: ICDCCJ07001_870.
* D-Fructose 1,6-bisphosphate => D-Fructose 6-phosphate. D-Fructose 1,6-bisphosphate + H2O <=> D-Fructose 6-phosphate + Orthophosphate (R00762, EC 3.1.3.11). Catalysed by fructose-1,6-bisphosphatase I: ICDCCJ07001_808.
* alpha-D-Glucose 6-phosphate <=> beta-D-Fructose 6-phosphate (R02740, EC 5.3.1.9). Catalysed by glucose-6-phosphate isomerase: ICDCCJ07001_1454.
* D-Gluconic acid => 2-Keto-D-gluconic acid. D-Gluconic acid + FAD <=> 2-Keto-D-gluconic acid + FADH2 (R01741, EC 1.1.99.3). Catalysed by gluconate 2-dehydrogenase alpha chain: ICDCCJ07001_379; gluconate 2-dehydrogenase gamma chain: ICDCCJ07001_378.
* alpha-D-Ribose 1-phosphate <=> D-Ribose 5-phosphate (R01057, EC 5.4.2.2). Catalysed by phosphomannomutase / phosphoglucomutase: ICDCCJ07001_1338.

Compounds on the reference map, across all species:
Pyruvate; D-Glucose; D-Fructose 6-phosphate; D-Ribose 5-phosphate; D-Glyceraldehyde 3-phosphate; 5-Phospho-alpha-D-ribose 1-diphosphate; D-Ribose; 3-Phospho-D-glycerate; D-Glucono-1,5-lactone; D-Ribulose 5-phosphate; 2-Dehydro-3-deoxy-D-gluconate; beta-D-Glucose; D-Xylulose 5-phosphate; D-Gluconic acid; D-Glycerate; D-Erythrose 4-phosphate; 6-Phospho-D-gluconate; D-Fructose 1,6-bisphosphate; D-Glyceraldehyde; alpha-D-Ribose 1-phosphate; 2-Phospho-D-glycerate; alpha-D-Glucose 6-phosphate; 2-Deoxy-D-ribose 1-phosphate; 2-Deoxy-D-ribose 5-phosphate; D-Ribose 1,5-bisphosphate; beta-D-Glucose 6-phosphate; D-Ribulose 1,5-bisphosphate; 6-Phospho-2-dehydro-D-gluconate; D-Glucono-1,5-lactone 6-phosphate; Deoxyribose; Sedoheptulose; 2-Amino-2-deoxy-D-gluconate; 2-Dehydro-3-deoxy-6-phospho-D-gluconate; Sedoheptulose 7-phosphate; D-arabino-Hex-3-ulose 6-phosphate; 2-Keto-D-gluconic acid; D-Glucosaminate-6-phosphate

Modules complete in this genome:
* PRPP biosynthesis, ribose-5P => PRPP (M00005)
* Pentose phosphate pathway, non-oxidative phase, fructose-6P => ribose-5P (M00007)

Related pathways:
* Glycolysis / Gluconeogenesis; Pentose and glucuronate interconversions; Galactose metabolism; Purine metabolism; Pyrimidine metabolism; Histidine metabolism; Glyoxylate and dicarboxylate metabolism; Vitamin B6 metabolism
